A KEGG organism pathway
Organism: Bradyrhizobium brasilense 5G1B (Prokaryotes > Bacteria > Alphaproteobacteria > Bradyrhizobium)
The steps and any description are KEGG's general ones. This genome's genes are matched to them by orthology.

[Reactions]
- Propenoyl-CoA <=> 3-Hydroxypropionyl-CoA. 3-Hydroxypropionyl-CoA <=> Propenoyl-CoA + H2O (R03045, EC 4.2.1.17). Catalysed by enoyl-CoA hydratase: QA635_28250; 3-hydroxyacyl-CoA dehydrogenase / enoyl-CoA hydratase / 3-hydroxybutyryl-CoA epimerase: QA635_10230, QA635_38565.
- 3-Oxopropanoate => Acetyl-CoA. 3-Oxopropanoate + CoA + NAD+ <=> Acetyl-CoA + CO2 + NADH + H+ (R00705, EC 1.2.1.18, 1.2.1.27). Catalysed by malonate-semialdehyde dehydrogenase (acetylating) / methylmalonate-semialdehyde dehydrogenase: QA635_14235, QA635_25250.
- 3-Oxopropanoate => Acetyl-CoA. 3-Oxopropanoate + CoA + NADP+ <=> Acetyl-CoA + CO2 + NADPH + H+ (R00706, EC 1.2.1.18). Catalysed by malonate-semialdehyde dehydrogenase (acetylating) / methylmalonate-semialdehyde dehydrogenase: QA635_14235, QA635_25250.
- 3-Oxopropanoate <=> beta-Alanine. L-Alanine + 3-Oxopropanoate <=> Pyruvate + beta-Alanine (R00907, EC 2.6.1.18). Catalysed by beta-alanine--pyruvate transaminase: QA635_11890.
- beta-Alanine <=> 3-Oxopropanoate. beta-Alanine + 2-Oxoglutarate <=> 3-Oxopropanoate + L-Glutamate (R00908, EC 2.6.1.19). Catalysed by 4-aminobutyrate aminotransferase: QA635_33990.
- beta-Alanine => Pantothenate. ATP + (R)-Pantoate + beta-Alanine <=> AMP + Diphosphate + Pantothenate (R02473, EC 6.3.2.1). Catalysed by pantoate--beta-alanine ligase: panC (QA635_19730).
- L-Aspartate => beta-Alanine. L-Aspartate <=> beta-Alanine + CO2 (R00489, EC 4.1.1.11). Catalysed by aspartate 1-decarboxylase: QA635_23790.
- Malonyl-CoA => Acetyl-CoA. Malonyl-CoA <=> Acetyl-CoA + CO2 (R00233, EC 4.1.1.9). Catalysed by malonyl-CoA decarboxylase: QA635_07415, QA635_12825.
- 5,6-Dihydrouracil <=> 3-Ureidopropionate. 5,6-Dihydrouracil + H2O <=> 3-Ureidopropionate (R02269, EC 3.5.2.2). Catalysed by dihydropyrimidinase: hydA (QA635_19665).
- 3-Ureidopropionate <=> beta-Alanine. 3-Ureidopropionate + H2O <=> beta-Alanine + CO2 + Ammonia (R00905, EC 3.5.1.6). Catalysed by beta-ureidopropionase / N-carbamoyl-L-amino-acid hydrolase: QA635_14450, QA635_23165, QA635_28930.
- 3-Aminopropanal => beta-Alanine. 3-Aminopropanal + NAD+ + H2O <=> beta-Alanine + NADH + H+ (R00904, EC 1.2.1.3). Catalysed by aldehyde dehydrogenase (NAD+): QA635_07720, QA635_29355, QA635_29425, QA635_31410, QA635_36595.
- 4-Aminobutyraldehyde => 4-Aminobutanoate. 4-Aminobutyraldehyde + NAD+ + H2O <=> 4-Aminobutanoate + NADH + H+ (R02549, EC 1.2.1.3). Catalysed by aldehyde dehydrogenase (NAD+): QA635_07720, QA635_29355, QA635_29425, QA635_31410, QA635_36595.
- 1,3-Diaminopropane => 3-Aminopropanal. 1,3-Diaminopropane + Oxygen + H2O <=> 3-Aminopropanal + Ammonia + Hydrogen peroxide (R03139, EC 1.4.3.21). Catalysed by primary-amine oxidase: QA635_26725.

The pathway described above: beta-Alanine metabolism - Bradyrhizobium brasilense 5G1B
KEGG pathway baut00410
Class: Metabolism > Metabolism of other amino acids
